One subsystem of AGORA2 Escherichia coli DEC1D, a genome-scale metabolic model of Escherichia coli DEC1D, version 2.01: 5 reactions and 3 genes.

1. GD1b synthase
   CMP-N-acetyl-beta-neuraminate(2-) + ganglioside GM1 <=> CMP + GD1b + H+  (cytosol)
   Genes: WP_000347214.1 or BC41_RS19605

2. GD2 synthase
   N-Acetyl-D-galactosaminyl-1,4-beta-N-acetylneuraminyl-2,3-alpha-D- galactosyl-1,4-beta-D-glucosylceramide + CMP-N-acetyl-beta-neuraminate(2-) <=> CMP + GD2 + H+  (cytosol)
   Genes: WP_000347214.1 or BC41_RS19605

3. GQ1 synthase
   CMP-N-acetyl-beta-neuraminate(2-) + GT1a <=> CMP + GQ1 + H+  (cytosol)
   Genes: WP_000347214.1 or BC41_RS19605

4. GT1b synthase
   CMP-N-acetyl-beta-neuraminate(2-) + N-acetylneuraminosyl-D-galactosyl-N-acetyl-D-galactosaminyl-(N-acetylneuraminosyl)-D-galactosyl-D-glucosylceramide dianion <=> CMP + GT1b + H+  (cytosol)
   Genes: BC41_RS19605 or WP_000347214.1

5. Sialidase, Cytosol (Neu2)
   GT1b + H2O => N-acetylneuraminate + GD1b  (cytosol)
   Genes: WP_000871489.1

Genes: WP_000347214.1, BC41_RS19605, WP_000871489.1

Subsystem: O-glycan degradation